A KEGG organism pathway
Organism: Caulobacter sp. ErkDOM-YI (Prokaryotes > Bacteria > Alphaproteobacteria > Caulobacter)
Genes are placed on KEGG's reference pathway by orthology. The organism may not use every step.
Only part of this genome's gene assignments is listed here.

Reaction sequence 1:
(1) L-Proline => (S)-1-Pyrroline-5-carboxylate. L-Proline + Quinone <=> (S)-1-Pyrroline-5-carboxylate + Hydroquinone (R01253, EC 1.5.5.2). Catalysed by RHH-type transcriptional regulator, proline utilization regulon repressor / proline dehydrogenase / delta 1-pyrroline-5-carboxylate dehydrogenase: putA (ACN2C6_02775).
(2) (S)-1-Pyrroline-5-carboxylate <=> L-Glutamate 5-semialdehyde. L-Glutamate 5-semialdehyde <=> (S)-1-Pyrroline-5-carboxylate + H2O (R03314). Non-enzymatic.
(3) L-Glutamate 5-semialdehyde => L-Glutamate. L-Glutamate 5-semialdehyde + NADP+ + H2O <=> L-Glutamate + NADPH + H+ (R13148, EC 1.2.1.88). Catalysed by RHH-type transcriptional regulator, proline utilization regulon repressor / proline dehydrogenase / delta 1-pyrroline-5-carboxylate dehydrogenase: putA.

Further reactions:
N2-Succinyl-L-arginine => N2-Succinyl-L-ornithine. N2-Succinyl-L-arginine + 2 H2O <=> N2-Succinyl-L-ornithine + CO2 + 2 Ammonia (R04189, EC 3.5.3.23). Catalysed by succinylarginine dihydrolase: astB (ACN2C6_09160).
N-Succinyl-L-glutamate 5-semialdehyde => N-Succinyl-L-glutamate. N-Succinyl-L-glutamate 5-semialdehyde + NAD+ + H2O <=> N-Succinyl-L-glutamate + NADH + H+ (R05049, EC 1.2.1.71). Catalysed by succinylglutamic semialdehyde dehydrogenase: astD (ACN2C6_09165).
L-Glutamate => L-Glutamyl 5-phosphate. ATP + L-Glutamate <=> ADP + L-Glutamyl 5-phosphate (R00239, EC 2.7.2.11). Catalysed by glutamate 5-kinase: proB (ACN2C6_00910).
L-Ornithine => Putrescine. L-Ornithine <=> Putrescine + CO2 (R00670, EC 4.1.1.17). Catalysed by ornithine decarboxylase: ACN2C6_15320.
N-Carbamoylputrescine => Putrescine. N-Carbamoylputrescine + H2O <=> Putrescine + CO2 + Ammonia (R01152, EC 3.5.1.53). Catalysed by N-carbamoylputrescine amidase: aguB (ACN2C6_16580).
L-Glutamate 5-semialdehyde => L-Glutamate. L-Glutamate 5-semialdehyde + NAD+ + H2O <=> L-Glutamate + NADH + H+ (R00245, EC 1.2.1.88). Catalysed by RHH-type transcriptional regulator, proline utilization regulon repressor / proline dehydrogenase / delta 1-pyrroline-5-carboxylate dehydrogenase: putA.
(S)-1-Pyrroline-5-carboxylate => L-Glutamate. (S)-1-Pyrroline-5-carboxylate + NAD+ + 2 H2O <=> L-Glutamate + NADH + H+ (R00707, EC 1.2.1.88). Catalysed by RHH-type transcriptional regulator, proline utilization regulon repressor / proline dehydrogenase / delta 1-pyrroline-5-carboxylate dehydrogenase: putA.
L-4-Hydroxyglutamate semialdehyde => L-erythro-4-Hydroxyglutamate. L-erythro-4-Hydroxyglutamate + NADH + H+ <=> L-4-Hydroxyglutamate semialdehyde + NAD+ + H2O (R05051, EC 1.2.1.88). Catalysed by RHH-type transcriptional regulator, proline utilization regulon repressor / proline dehydrogenase / delta 1-pyrroline-5-carboxylate dehydrogenase: putA.
L-1-Pyrroline-3-hydroxy-5-carboxylate => L-erythro-4-Hydroxyglutamate. L-1-Pyrroline-3-hydroxy-5-carboxylate + NAD+ + 2 H2O <=> L-erythro-4-Hydroxyglutamate + NADH + H+ (R04444, EC 1.2.1.88). Catalysed by RHH-type transcriptional regulator, proline utilization regulon repressor / proline dehydrogenase / delta 1-pyrroline-5-carboxylate dehydrogenase: putA.
L-1-Pyrroline-3-hydroxy-5-carboxylate => L-erythro-4-Hydroxyglutamate. L-1-Pyrroline-3-hydroxy-5-carboxylate + NADP+ + 2 H2O <=> L-erythro-4-Hydroxyglutamate + NADPH + H+ (R04445, EC 1.2.1.88). Catalysed by RHH-type transcriptional regulator, proline utilization regulon repressor / proline dehydrogenase / delta 1-pyrroline-5-carboxylate dehydrogenase: putA.

Name of this pathway: Arginine and proline metabolism - Caulobacter sp. ErkDOM-YI
KEGG pathway caue00330
Class: Metabolism > Amino acid metabolism

Modules complete in this genome:
Proline degradation, proline => glutamate (M00970)
